Reactions with no subsystem in an organism or community that the file does not name
Subsystem of bin_2_unicycler (gzampieri/coco_paper), a genome-scale metabolic model of an organism or community that the file does not name. It holds 14 reactions and 11 genes.

1. L-alanine dehydrogenase (ALAD_syn), EC 1.4.1.1
   H+ + NADH + Ammonium + Pyruvate -> L-Alanine + H2O + NAD+  (cytosol)
   Genes: bin_2_unicycler__15_28

2. Biomass reaction (Growth)
   0.000215957 10-Formyltetrahydrofolate + 0.497466 L-Alanine + 0.000215957 S-Adenosyl-L-methionine + 0.286451 L-Arginine + 0.233442 L-Asparagine + 0.233442 L-Aspartate + 52.4155 ATP + 0.00504062 Calcium + 0.00504062 Chloride + 0.000557809 CoA + 9.68419e-05 Co2+ + 0.129292 CTP + 0.000686609 Cu2+ + 0.0886878 L-Cysteine + 0.0253397 DATP + 0.0261638 DCTP + 0.0261638 DGTP + 0.0253397 DTTP + 0.000215957 FAD + 0.00650293 Fe2+ + 0.00756142 Fe3+ + 0.254849 L-Glutamine + 0.254849 L-Glutamate + 0.59329 Glycine + 0.208303 GTP + 47.0666 H2O + 0.0917461 L-Histidine + 0.281354 L-Isoleucine + 0.189029 Potassium + 0.436303 L-Leucine + 0.332324 L-Lysine + 0.148832 L-Methionine + 0.00840103 Magnesium + 0.000215957 5,10-Methylenetetrahydrofolate + 0.000669178 Mn2+ + 9.68419e-05 Menaquinol 8 + 0.00177318 NAD+ + 0.000432883 NADP+ + 0.179414 L-Phenylalanine + 0.214074 L-Proline + 0.000215957 Pyridoxal 5'-phosphate + 0.000215957 Riboflavin + 0.208977 L-Serine + 0.004201 Sulfate + 0.000215957 5,6,7,8-Tetrahydrofolate + 0.000215957 Thiamine diphosphate + 0.245675 L-Threonine + 0.0550478 L-Tryptophan + 0.133541 L-Tyrosine + 0.0968419 Undecaprenyl-diphospho-N-acetylmuramoyl-(N-acetylglucosamine)-L-ala-D-glu-meso-2,6-diaminopimeloyl-D-ala-D-ala + 0.139553 UTP + 0.409798 L-Valine + 0.000330231 Zinc -> 52.2462 ADP + 52.2462 H+ + 52.242 Phosphate + 0.749462 Diphosphate  (cytosol)

3. Alcohol dehydrogenase (ethanol, NADP) (ALCD2yi), EC 1.1.1.71
   Acetaldehyde + H+ + NADPH -> Ethanol + NADP+  (cytosol)
   Genes: bin_2_unicycler__50_4

4. CYSS2, EC 2.5.1.47
   O-Acetyl-L-serine + Thiosulfate -> Acetate + S-Sulfo-L-cysteine  (cytosol)
   Genes: bin_2_unicycler__1_74

5. SCYSSL (SCYSSL_1)
   2 Reduced glutathione + S-Sulfo-L-cysteine <-> L-Cysteine + Oxidized glutathione + H+ + Sulfite  (cytosol)

6. 3 hydroxyacyl CoA dehydratase  3 hydroxybutanoyl CoA (ECOAH1_2)
   S 3 Hydroxybutyryl CoA <-> Crotonoyl-CoA + H2O  (cytosol)
   Genes: bin_2_unicycler__12_3

7. 3 hydroxyacyl CoA dehydratase  3 hydroxydodecanoyl CoA (ECOAH5_2)
   (S)-3-Hydroxydodecanoyl-CoA <-> H2O + Trans Dodec 2 enoyl CoA  (cytosol)
   Genes: bin_2_unicycler__12_3

8. Flavodoxin reductase (NADPH) (FLDR), EC 1.19.1.1, 1.19.1.
   H+ + NADPH + Flavodoxin (oxidized) - obsolete -> NADP+ + Flavodoxin (reduced) - obsolete  (cytosol)
   Genes: bin_2_unicycler__1_50 or bin_2_unicycler__4_59

9. Glutaredoxin reductase (GRXR), EC 1.8.4.2
   Glutaredoxin (oxidized) + 2 Reduced glutathione -> Glutaredoxin (reduced) + Oxidized glutathione  (cytosol)
   Genes: bin_2_unicycler__30_14

10. IMP cyclohydrolase (ICH), EC 3.5.4.10
   5-Formamido-1-(5-phospho-D-ribosyl)imidazole-4-carboxamide -> H2O + IMP  (cytosol)

11. Acetohydroxy acid isomeroreductase (KARA1i), EC 1.1.1.86
   (S)-2-Acetolactate + H+ + NADPH -> (R)-2,3-Dihydroxy-3-methylbutanoate + NADP+  (cytosol)
   Genes: bin_2_unicycler__12_10

12. Methylmalonate semialdehyde dehydrogenase (MMSAD1_1)
   CoA + NAD+ + 2R 2 Methyl 3 oxopropanoate -> CO2 + NADH + Propanoyl-CoA  (cytosol)
   Genes: bin_2_unicycler__56_9

13. Ferredoxin : nadp reductase (FRNDPR2r_1)
   H+ + NADH + 2 NADP+ + Ferredoxin (reduced form 4:2) -> NAD+ + 2 NADPH + Ferredoxin (oxidized form 4:2)  (cytosol)
   Genes: bin_2_unicycler__22_9

14. Pyruvate synthase (POR_2)
   CoA + Pyruvate + Ferredoxin (oxidized form 4:2) <-> Acetyl-CoA + CO2 + H+ + Ferredoxin (reduced form 4:2)  (cytosol)
   Genes: bin_2_unicycler__2_39